One subsystem of Generated by homology with MetaCyc database (JunGeng/Microbiota-D3), a genome-scale metabolic model of Enterococcus faecalis V583: 4 reactions and 4 genes.

1. 3-dehydroquinate dehydratase, EC 4.2.1.10
   3-dehydroquinate ⇌ 3-dehydroshikimate + H2O  (system)
   Genes: NP_815435.1

2. shikimate dehydrogenase, EC 1.1.1.282
   NAD(P)+ + shikimate → 3-dehydroshikimate + NADH-P-OR-NOP + H+  (system)
   Genes: NP_815278.1

3. 5-enolpyruvoylshikimate-3-phosphate synthase;3-phosphoshikimate 1-carboxyvinyltransferase, EC 2.5.1.19
   phosphoenolpyruvate + shikimate 3-phosphate ⇌ 5-enolpyruvoyl-shikimate 3-phosphate + phosphate  (system)
   Genes: NP_815283.1

4. chorismate synthase, EC 4.2.3.5
   5-enolpyruvoyl-shikimate 3-phosphate → chorismate + phosphate  (system)
   Genes: NP_815281.1

Subsystem: chorismate biosynthesis from 3-dehydroquinate